One subsystem of Path2Models BMID000000142338, a genome-scale metabolic model of Escherichia coli (strain B / BL21-DE3): 22 reactions and 29 genes.
The model assigns no subsystems; reactions are grouped by the KEGG pathway of their KEGG reaction, so a group may be only a fragment of its pathway. Arrows are two-way because the pipeline did not curate directions.

reaction | equation | compartment | EC | gene rule | PMID
D-glucose-6-phosphate:NADP+ 1-oxidoreductase | H(+) + 6-O-phosphono-D-glucono-1,5-lactone + NADPH <-> NADP(+) + beta-D-glucose 6-phosphate(2-) | intracellular | 1.1.1.49 | ECD_01823 or MetaCyc_GIYE_1839_MONOMER | -
6-phospho-D-gluconate:NADP+ 2-oxidoreductase (decarboxylating) | CO(2) + D-ribulose 5-phosphate(2-) + NADPH <-> 6-phosphonatooxy-D-gluconate + NADP(+) | intracellular | 1.1.1.-, 1.1.1.44 | ECD_01931 or MetaCyc_GIYE_1954_MONOMER | -
Isocitrate:NADP+ oxidoreductase (decarboxylating) | CO(2) + 2-oxoglutarate + NADPH <-> NADP(+) + isocitrate(3-) | intracellular | 1.1.1.42 | ECD_01134 | -
glutathione:NADP+ oxidoreductase | H(+) + glutathione disulfide(2-) + NADPH <-> NADP(+) + 2 glutathione | intracellular | 1.6.4.2, 1.8.1.7 | ECD_03349 or MetaCyc_GIYE_3369_MONOMER | -
glutathione:hydrogen-peroxide oxidoreductase | hydrogen peroxide + 2 glutathione <-> glutathione disulfide(2-) + 2 H2O | intracellular | 1.11.1.9 | ECD_01679 or MetaCyc_GIYE_1695_MONOMER | -
glutathione:lipid-hydroperoxide oxidoreductase | lipid + glutathione disulfide(2-) + 2 H2O <-> alkyl hydroperoxide + 2 glutathione | intracellular | 1.11.1.12 | MetaCyc_GIYE_1695_MONOMER | -
gamma-L-glutamyl-L-cysteine:glycine ligase (ADP-forming) | H(+) + glutathione + ADP + phosphate <-> glycine + ATP + L-gamma-glutamyl-L-cysteinate(1-) | intracellular | 6.3.2.3 | ECD_02777 or MetaCyc_GIYE_2798_MONOMER | -
L-glutamate:L-cysteine gamma-ligase (ADP-forming) | H(+) + L-gamma-glutamyl-L-cysteinate(1-) + ADP + phosphate <-> ATP + L-cysteine zwitterion + L-glutamate | intracellular | 6.3.2.2 | ECD_02543 or MetaCyc_GIYE_2554_MONOMER | -
L-cysteinylglycine dipeptidase | H2O + L-cysteinylglycine <-> glycine + L-cysteine zwitterion | intracellular | 3.4.11.1, 3.4.11.2, 3.4.11.23, 3.4.13.-, 3.4.13.18, 3.4.13.3 | ECD_00936 or ECD_04126 or ECD_02415 or ECD_00232 or MetaCyc_GIYE_239_MONOMER | -
R04951 | H2O + R-S-Cysteinylglycine <-> S-alkyl-L-cysteine + glycine | intracellular | 3.4.11.1, 3.4.11.2, 3.4.11.23, 3.4.13.- | ECD_00936 or ECD_04126 or ECD_02415 or ECD_00232 | -
(5-Glutamyl)-peptide:amino-acid 5-glutamyltransferase | H2O + R-S-Glutathione <-> H(+) + R-S-Cysteinylglycine + L-glutamate | intracellular | 2.3.2.2 | ECD_03296 | -
glutathione gamma-glutamylaminopeptidase | H2O + glutathione <-> L-cysteinylglycine + L-glutamate | intracellular | 2.3.2.2, 3.4.11.4, 3.4.19.13 | ECD_03296 | -
glutathione:L-amino-acid 5-glutamyltransferase | H(+) + an L-amino acid + glutathione <-> 5-L-glutamyl amino acid + L-cysteinylglycine | intracellular | 2.3.2.2 | ECD_03296 or MetaCyc_GIYE_3316_MONOMER | -
(5-L-Glutamyl)-L-amino-acid 5-glutamyltransferase (cyclizing) | H(+) + an L-amino acid + 5-oxo-L-prolinate <-> 5-L-glutamyl amino acid | intracellular | 2.3.2.4 | - | -
5-oxo-L-proline amidohydrolase (ATP-hydrolysing) | 2 H2O + ATP + 5-oxo-L-prolinate <-> H(+) + ADP + L-glutamate + phosphate | intracellular | 3.5.2.9 | - | -
RX:glutathione R-transferase | hexyl group + R-S-Glutathione <-> glutathione + RX | intracellular | 2.5.1.18 | ECD_01605 or ECD_02227 | -
gamma-L-glutamyl-L-cysteinyl-glycine:spermidine ligase (ADP-forming) | H(+) + glutathionylspermidinium(2+) + ADP + phosphate <-> spermidine(3+) + ATP + glutathione | intracellular | 6.3.1.8, 6.3.1.9 | ECD_02864 | -
gamma-L-glutamyl-L-cysteinyl-glycine:spermidine amidase | spermidine(3+) + glutathione <-> glutathionylspermidinium(2+) + H2O | intracellular | 3.5.1.-, 3.5.1.78 | ECD_02864 | -
S-adenosylmethioninamine:putrescine 3-aminopropyltransferase | H(+) + spermidine(3+) + 5'-S-methyl-5'-thioadenosine <-> putrescine + S-adenosylmethioninaminium | intracellular | 2.5.1.16 | ECD_00120 or MetaCyc_GIYE_120_MONOMER | -
S-adenosylmethioninamine:spermidine 3-aminopropyltransferase | H(+) + 5'-S-methyl-5'-thioadenosine + spermine(4+) <-> spermidine(3+) + S-adenosylmethioninaminium | intracellular | 2.5.1.16, 2.5.1.22 | ECD_00120 | -
S-adenosylmethioninamine:cadaverine 3-aminopropyltransferase | H(+) + 5'-S-methyl-5'-thioadenosine + aminopropylcadaverine <-> S-adenosylmethioninaminium + cadaverine | intracellular | 2.5.1.16 | ECD_00120 | -
L-ornithine carboxy-lyase (putrescine-forming) | H(+) + L-ornithinium(1+) <-> putrescine + CO(2) | intracellular | 4.1.1.17 | ECD_00649 or ECD_02795 or MetaCyc_GIYE_649_MONOMER or MetaCyc_GIYE_2816_MONOMER | -

Genes: ECD_01931, MetaCyc_GIYE_1954_MONOMER, ECD_01823, MetaCyc_GIYE_1839_MONOMER, ECD_00120, MetaCyc_GIYE_120_MONOMER, ECD_00649, ECD_02795, MetaCyc_GIYE_649_MONOMER, MetaCyc_GIYE_2816_MONOMER, ECD_00936, ECD_04126, ECD_02415, ECD_00232, ECD_03296, ECD_01679, MetaCyc_GIYE_1695_MONOMER, ECD_01134, ECD_02777, MetaCyc_GIYE_2798_MONOMER, ECD_02543, MetaCyc_GIYE_2554_MONOMER, MetaCyc_GIYE_239_MONOMER, MetaCyc_GIYE_3316_MONOMER, ECD_01605, ECD_02227, ECD_02864, ECD_03349, MetaCyc_GIYE_3369_MONOMER

Subsystem: Glutathione metabolism